Gut microbiome atlas model msp_0785: Thiamine metabolism
Organism: Collinsella tanakaei (metagenomic species pangenome msp_0785)
9 reactions.
The model file names no subsystems; reactions are grouped by the subsystem or pathway that their identifiers have in BiGG, VMH, KEGG or MetaCyc, so a group may be only a fragment of its pathway.

1. ATP:4-methyl-5-(2-hydroxyethyl)-thiazole 2-phosphotransferase, EC 2.7.1.50
   ATP + 4-Methyl-5--2-hydroxyethyl-thiazole -> ADP + 4-Methyl-5--2-phosphoethyl-thiazole  (cytosol)

2. 2-Methyl-4-amino-5-hydroxymethylpyrimidine-diphosphate:4-methyl-5-, EC 2.5.1.3
   H+ + 4-Methyl-5--2-phosphoethyl-thiazole + 4-Amino-2-methyl-5-diphosphomethylpyrimidine <-> PPi + Thiamine phosphate  (cytosol)

3. thiamin phosphatase, extracellular, EC 3.1.3.-, 3.1.3.2
   H2O + Thiamine phosphate -> Phosphate + H+ + Thiamin  (cytosol)

4. ATP:thiamin pyrophosphotransferase, EC 2.7.6.2
   ATP + Thiamin -> AMP + TPP  (cytosol)

5. Thiamin diphosphate phosphohydrolase, EC 3.6.1.15
   H2O + TPP -> Phosphate + H+ + Thiamine phosphate  (cytosol)

6. ATP:thiamin pyrophosphotransferase, EC 2.7.4.15, 2.7.6.2
   ATP + TPP <-> ADP + Thiamin triphosphate  (cytosol)

7. ATP:4-amino-2-methyl-5-phosphomethylpyrimidine phosphotransferase, EC 2.7.4.7
   ATP + 4-Amino-5-phosphomethyl-2-methylpyrimidine <-> ADP + 4-Amino-2-methyl-5-diphosphomethylpyrimidine  (cytosol)

8. 1-Deoxy-D-xylulose-5-phosphate pyruvate-lyase (carboxylating), EC 2.2.1.7
   Pyruvate + H+ + Glyceraldehyde3-phosphate -> CO2 + 1-deoxy-D-xylulose5-phosphate  (cytosol)

9. L-cysteine:[ThiI] sulfurtransferase, EC 2.8.1.7
   L-Cysteine + C15811 <-> L-Alanine + C15812  (cytosol)